# Phosphatidylethanolamine Biosynthesis PE(22:0/20:0) (SMP0150737, PW152406)

Organism: Bos taurus
Category: Metabolite Pathway / Metabolic
Propagated by homology from SMP0015647

## Reactions among these elements
1. Ethanolamine + Adenosine triphosphate => O-Phosphoethanolamine + Adenosine diphosphate + Hydrogen Ion; enzyme: Choline/ethanolamine kinase
2. Cytidine triphosphate + O-Phosphoethanolamine => Pyrophosphate + CDP-ethanolamine; enzyme: Ethanolamine-phosphate cytidylyltransferase (PCYT2)
3. CDP-ethanolamine + DG(22:0/20:0/0:0) => Cytidine monophosphate + PE(22:0/20:0); enzyme: Choline/ethanolaminephosphotransferase
4. PC(22:0/20:0) + L-Serine => Choline + PS(22:0/20:0); enzyme: Phosphatidylserine synthase
5. PS(22:0/20:0) => PE(22:0/20:0) + Carbon dioxide; enzyme: Phosphatidylserine decarboxylase

## Proteins
Ethanolamine-phosphate cytidylyltransferase (PCYT2, Q5EA75)

## Metabolites
Adenosine diphosphate; Adenosine triphosphate; Carbon dioxide; CDP-ethanolamine; Choline; Cytidine monophosphate; Cytidine triphosphate; DG(22:0/20:0/0:0); Ethanolamine; Hydrogen Ion; L-Serine; O-Phosphoethanolamine; PC(22:0/20:0); PE(22:0/20:0); Phosphatidylcholine; PS(22:0/20:0); Pyrophosphate

## Description
Phosphatidylethanolamines (PE) are a class of phospholipids that incorporate a phosphoric acid headgroup into a diacylglycerol backbone. They are the second most abundant phospholipid in eukaryotic cell membranes, and contrary to phosphatidylcholine, it is concentrated with phosphatidylserine in the cell membrane's inner leaflet. In Homo sapiens, there exist two phosphatidylethanolamine biosynthesis pathways. In the visualization, all enzymes that are dark green in colour are membrane-localized. The first pathway synthesizes phosphatidylethanolamine from ethanolamine via the Kennedy pathway. First, the cytosol-localized enzyme choline/ethanolamine kinase catalyzes the conversion of choline into phosphocholine. Second, choline-phosphate cytidylyltransferase, localized to the endoplasmic reticulum membrane, catalyzes the conversion of phosphocholine to CDP-choline. Last, choline/ethanolaminephosphotransferase catalyzes phosphatidylcholine biosynthesis from CDP-choline. It requires either magnesium or manganese ions as cofactors. Phosphatidylethanolamine is also synthesized from phosphatidylserine at the mitochondrial inner membrane by phosphatidylserine decarboxylase. Phosphatidylserine, itself, is synthesized using a base-exchange reaction with phosphatidylcholine. This reaction is catalyzed by phosphatidylserine synthase which is located in the endoplasmic reticulum membrane.

## References
PMID 19393038, PMID 16305752, PMID 6859873